Pathway: Biosynthesis of cofactors - Buttiauxella selenatireducens (part 1 of 2)
KEGG pathway bsel01240
Organism: Buttiauxella selenatireducens (Prokaryotes > Bacteria > Enterobacteria > Buttiauxella)
Genes are placed on KEGG's reference pathway by orthology. The organism may not use every step.
Only part of this genome's gene assignments is listed here.
Class: Pathway map

## Heme biosynthesis, plants and bacteria, glutamate => heme (module M00121, complete in this genome)
1) L-Glutamate => L-Glutamyl-tRNA(Glu). tRNA(Glu) + L-Glutamate + ATP <=> L-Glutamyl-tRNA(Glu) + Diphosphate + AMP (R05578, EC 6.1.1.17). Catalysed by glutamyl-tRNA synthetase: gltX (RHD99_06245).
2) L-Glutamyl-tRNA(Glu) => (S)-4-Amino-5-oxopentanoate. L-Glutamyl-tRNA(Glu) + NADPH + H+ <=> (S)-4-Amino-5-oxopentanoate + tRNA(Glu) + NADP+ (R04109, EC 1.2.1.70). Catalysed by glutamyl-tRNA reductase: hemA (RHD99_13210).
3) (S)-4-Amino-5-oxopentanoate => 5-Aminolevulinate. 5-Aminolevulinate <=> (S)-4-Amino-5-oxopentanoate (R02272, EC 5.4.3.8). Catalysed by glutamate-1-semialdehyde 2,1-aminomutase: hemL (RHD99_19795).
4) 5-Aminolevulinate => Porphobilinogen. 2 5-Aminolevulinate <=> Porphobilinogen + 2 H2O (R00036, EC 4.2.1.24). Catalysed by porphobilinogen synthase: hemB (RHD99_22705).
5) Porphobilinogen => Hydroxymethylbilane. 4 Porphobilinogen + H2O <=> Hydroxymethylbilane + 4 Ammonia (R00084, EC 2.5.1.61). Catalysed by hydroxymethylbilane synthase: hemC (RHD99_22900).
6) Hydroxymethylbilane => Uroporphyrinogen III. Hydroxymethylbilane <=> Uroporphyrinogen III + H2O (R03165, EC 4.2.1.75). Catalysed by uroporphyrinogen-III synthase: hemD (RHD99_22905).
7) Uroporphyrinogen III => Coproporphyrinogen III. Uroporphyrinogen III <=> Coproporphyrinogen III + 4 CO2 (R03197, EC 4.1.1.37). Catalysed by uroporphyrinogen decarboxylase: hemE (RHD99_22480).
8) Coproporphyrinogen III => Protoporphyrinogen IX. Coproporphyrinogen III + Oxygen <=> Protoporphyrinogen IX + 2 CO2 + 2 H2O (R03220, EC 1.3.3.3). Catalysed by coproporphyrinogen III oxidase: hemF (RHD99_06110). Alternatively: Coproporphyrinogen III + 2 S-Adenosyl-L-methionine <=> Protoporphyrinogen IX + 2 CO2 + 2 L-Methionine + 2 5'-Deoxyadenosine (R06895, EC 1.3.98.3). Catalysed by oxygen-independent coproporphyrinogen III oxidase: hemN (RHD99_23650).
9) Protoporphyrinogen IX => Protoporphyrin. Protoporphyrinogen IX + 3 Quinone <=> Protoporphyrin + 3 Hydroquinone (R09489, EC 1.3.5.3). Catalysed by menaquinone-dependent protoporphyrinogen oxidase: hemG (RHD99_22660).
10) Protoporphyrin => Heme. Protoporphyrin + Fe2+ <=> Heme + 2 H+ (R00310, EC 4.98.1.1). Catalysed by protoporphyrin/coproporphyrin ferrochelatase: hemH (RHD99_18625).

## Menaquinone biosynthesis, chorismate (+ polyprenyl-PP) => menaquinol (module M00116, complete in this genome)
1) Chorismate <=> Isochorismate (R01717, EC 5.4.4.2). Catalysed by menaquinone-specific isochorismate synthase: menF (RHD99_17500).
2) Isochorismate => 2-Succinyl-5-enolpyruvyl-6-hydroxy-3-cyclohexene-1-carboxylate. Isochorismate + 2-Oxoglutarate <=> 2-Succinyl-5-enolpyruvyl-6-hydroxy-3-cyclohexene-1-carboxylate + CO2 (R08165, EC 2.2.1.9). Catalysed by 2-succinyl-5-enolpyruvyl-6-hydroxy-3-cyclohexene-1-carboxylate synthase: menD (RHD99_17495).
3) 2-Succinyl-5-enolpyruvyl-6-hydroxy-3-cyclohexene-1-carboxylate => (1R,6R)-6-Hydroxy-2-succinylcyclohexa-2,4-diene-1-carboxylate. 2-Succinyl-5-enolpyruvyl-6-hydroxy-3-cyclohexene-1-carboxylate <=> (1R,6R)-6-Hydroxy-2-succinylcyclohexa-2,4-diene-1-carboxylate + Pyruvate (R08166, EC 4.2.99.20). Catalysed by 2-succinyl-6-hydroxy-2,4-cyclohexadiene-1-carboxylate synthase: menH (RHD99_17490).
4) (1R,6R)-6-Hydroxy-2-succinylcyclohexa-2,4-diene-1-carboxylate => 2-Succinylbenzoate. 2-Succinylbenzoate + H2O <=> (1R,6R)-6-Hydroxy-2-succinylcyclohexa-2,4-diene-1-carboxylate (R04031, EC 4.2.1.113). Catalysed by o-succinylbenzoate synthase: menC (RHD99_17480).
5) 2-Succinylbenzoate => 2-Succinylbenzoyl-CoA. ATP + 2-Succinylbenzoate + CoA <=> AMP + Diphosphate + 2-Succinylbenzoyl-CoA (R04030, EC 6.2.1.26). Catalysed by o-succinylbenzoate---CoA ligase: menE (RHD99_17475).
6) 2-Succinylbenzoyl-CoA => 1,4-Dihydroxy-2-naphthoyl-CoA. 2-Succinylbenzoyl-CoA <=> 1,4-Dihydroxy-2-naphthoyl-CoA + H2O (R07263, EC 4.1.3.36). Catalysed by naphthoate synthase: menB (RHD99_17485).
7) 1,4-Dihydroxy-2-naphthoyl-CoA => 1,4-Dihydroxy-2-naphthoate. 1,4-Dihydroxy-2-naphthoyl-CoA + H2O <=> 1,4-Dihydroxy-2-naphthoate + CoA (R07262, EC 3.1.2.28). Catalysed by 1,4-dihydroxy-2-naphthoyl-CoA hydrolase: menI (RHD99_14210).
8) 1,4-Dihydroxy-2-naphthoate + all-trans-Polyprenyl diphosphate => Demethylmenaquinol. all-trans-Polyprenyl diphosphate + 1,4-Dihydroxy-2-naphthoate <=> Demethylmenaquinol + Diphosphate + CO2 (R10757, EC 2.5.1.74). Catalysed by 1,4-dihydroxy-2-naphthoate polyprenyltransferase: menA (RHD99_23285).
9) Demethylmenaquinol => Menaquinol. Demethylmenaquinol + S-Adenosyl-L-methionine <=> Menaquinol + S-Adenosyl-L-homocysteine (R09736, EC 2.1.1.163). Catalysed by demethylmenaquinone methyltransferase / 2-methoxy-6-polyprenyl-1,4-benzoquinol methylase: ubiE (RHD99_22740).

## Ubiquinone biosynthesis, prokaryotes, chorismate (+ polyprenyl-PP) => ubiquinol (module M00117, complete in this genome)
1) Chorismate <=> 4-Hydroxybenzoate. 4-Hydroxybenzoate + Pyruvate <=> Chorismate (R01302, EC 4.1.3.40). Catalysed by chorismate lyase: ubiC (RHD99_22290).
2) 4-Hydroxybenzoate + all-trans-Polyprenyl diphosphate => 4-Hydroxy-3-polyprenylbenzoate. all-trans-Polyprenyl diphosphate + 4-Hydroxybenzoate <=> 4-Hydroxy-3-polyprenylbenzoate + Diphosphate (R05000, EC 2.5.1.39). Catalysed by 4-hydroxybenzoate polyprenyltransferase: ubiA (RHD99_22285).
3) 4-Hydroxy-3-polyprenylbenzoate => 2-Polyprenylphenol. 2-Polyprenylphenol + CO2 <=> 4-Hydroxy-3-polyprenylbenzoate (R04985, EC 4.1.1.98). Catalysed by 4-hydroxy-3-polyprenylbenzoate decarboxylase: ubiD (RHD99_22695).
4) 2-Polyprenylphenol => 2-Polyprenyl-6-hydroxyphenol. 2-Polyprenylphenol + NADPH + H+ + Oxygen <=> 2-Polyprenyl-6-hydroxyphenol + NADP+ + H2O (R08768, EC 1.14.13.240). Catalysed by 2-polyprenylphenol 6-hydroxylase: ubiI (RHD99_03720).
5) 2-Polyprenyl-6-hydroxyphenol => 2-Polyprenyl-6-methoxyphenol. 2-Polyprenyl-6-hydroxyphenol + S-Adenosyl-L-methionine <=> 2-Polyprenyl-6-methoxyphenol + S-Adenosyl-L-homocysteine (R08769, EC 2.1.1.222). Catalysed by 2-polyprenyl-6-hydroxyphenyl methylase / 3-demethylubiquinone-9 3-methyltransferase: ubiG (RHD99_17400).
6) 2-Polyprenyl-6-methoxyphenol => 2-Methoxy-6-all-trans-polyprenyl-1,4-benzoquinol. 2-Polyprenyl-6-methoxyphenol + Oxygen <=> 2-Methoxy-6-all-trans-polyprenyl-1,4-benzoquinol + H2O (R12658, EC 1.14.13.-). Catalysed by 2-octaprenyl-6-methoxyphenol hydroxylase: ubiH (RHD99_03715).
7) 2-Methoxy-6-all-trans-polyprenyl-1,4-benzoquinol => 5-Methoxy-2-methyl-3-(all-trans-polyprenyl)benzene-1,4-diol. S-Adenosyl-L-methionine + 2-Methoxy-6-all-trans-polyprenyl-1,4-benzoquinol <=> S-Adenosyl-L-homocysteine + 5-Methoxy-2-methyl-3-(all-trans-polyprenyl)benzene-1,4-diol (R09737, EC 2.1.1.201). Catalysed by demethylmenaquinone methyltransferase / 2-methoxy-6-polyprenyl-1,4-benzoquinol methylase: ubiE.
8) 5-Methoxy-2-methyl-3-(all-trans-polyprenyl)benzene-1,4-diol => 3-Demethylubiquinol. 5-Methoxy-2-methyl-3-(all-trans-polyprenyl)benzene-1,4-diol + Reduced acceptor + Oxygen <=> 3-Demethylubiquinol + Acceptor + H2O (R12067, EC 1.14.99.60). Catalysed by 3-demethoxyubiquinol 3-hydroxylase: ubiF (RHD99_17655).
9) 3-Demethylubiquinol => Ubiquinol. S-Adenosyl-L-methionine + 3-Demethylubiquinol <=> S-Adenosyl-L-homocysteine + Ubiquinol (R12657, EC 2.1.1.64). Catalysed by 2-polyprenyl-6-hydroxyphenyl methylase / 3-demethylubiquinone-9 3-methyltransferase: ubiG.

## Cobalamin biosynthesis, cobyrinate a,c-diamide => cobalamin (module M00122, complete in this genome)
1) Cob(II)yrinate a,c diamide => Adenosyl cobyrinate a,c diamide. 2 ATP + 2 Cob(II)yrinate a,c diamide + [Reduced NADPH---hemoprotein reductase] <=> 2 Triphosphate + 2 Adenosyl cobyrinate a,c diamide + [Oxidized NADPH---hemoprotein reductase] (R12184, EC 2.5.1.17). Catalysed by cob(I)alamin adenosyltransferase: cobO (RHD99_04780), cobO (RHD99_10845).
2) Adenosyl cobyrinate a,c diamide => Adenosyl cobyrinate hexaamide. Adenosyl cobyrinate a,c diamide + 4 L-Glutamine + 4 ATP + 4 H2O <=> Adenosyl cobyrinate hexaamide + 4 L-Glutamate + 4 Orthophosphate + 4 ADP (R05225, EC 6.3.5.10). Catalysed by adenosylcobyric acid synthase: RHD99_08295.
3) Adenosyl cobyrinate hexaamide => Adenosyl cobinamide. ATP + Adenosyl cobyrinate hexaamide + (R)-1-Aminopropan-2-ol <=> ADP + Orthophosphate + Adenosyl cobinamide (R07302, EC 6.3.1.10). Catalysed by adenosylcobinamide-phosphate synthase: cbiB (RHD99_04855), cbiB (RHD99_08220).
4) Adenosyl cobinamide => Adenosyl cobinamide phosphate. Adenosyl cobinamide + ATP <=> Adenosyl cobinamide phosphate + ADP (R05221, EC 2.7.1.156). Catalysed by adenosylcobinamide kinase / adenosylcobinamide-phosphate guanylyltransferase: cobU (RHD99_04930), cobU (RHD99_08300). Alternatively: Adenosyl cobinamide + GTP <=> Adenosyl cobinamide phosphate + GDP (R06558, EC 2.7.1.156). Catalysed by adenosylcobinamide kinase / adenosylcobinamide-phosphate guanylyltransferase: cobU.
- Alternative to steps 3-4: Adenosyl cobyrinate hexaamide => Adenosyl cobinamide phosphate. Adenosyl cobyrinate hexaamide + D-1-Aminopropan-2-ol O-phosphate + ATP <=> Adenosyl cobinamide phosphate + ADP + Orthophosphate (R06529, EC 6.3.1.10). Catalysed by adenosylcobinamide-phosphate synthase: cbiB.
5) Adenosyl cobinamide phosphate => Adenosine-GDP-cobinamide. Adenosyl cobinamide phosphate + GTP <=> Adenosine-GDP-cobinamide + Diphosphate (R05222, EC 2.7.7.62). Catalysed by adenosylcobinamide kinase / adenosylcobinamide-phosphate guanylyltransferase: cobU.
6) New starting compound: Dimethylbenzimidazole => N1-(5-Phospho-alpha-D-ribosyl)-5,6-dimethylbenzimidazole. Nicotinate D-ribonucleotide + Dimethylbenzimidazole <=> Nicotinate + N1-(5-Phospho-alpha-D-ribosyl)-5,6-dimethylbenzimidazole + H+ (R04148, EC 2.4.2.21). Catalysed by nicotinate-nucleotide--dimethylbenzimidazole phosphoribosyltransferase: cobT (RHD99_04940), cobT (RHD99_08310).
7) N1-(5-Phospho-alpha-D-ribosyl)-5,6-dimethylbenzimidazole => alpha-Ribazole. Reaction R04594.
8) Adenosine-GDP-cobinamide + alpha-Ribazole => Cobamide coenzyme. Cobamide coenzyme + GMP <=> Adenosine-GDP-cobinamide + alpha-Ribazole (R05223, EC 2.7.8.26). Catalysed by adenosylcobinamide-GDP ribazoletransferase: cobS (RHD99_04935), cobS (RHD99_08305).

## Pimeloyl-ACP biosynthesis, BioC-BioH pathway, malonyl-ACP => pimeloyl-ACP (module M00572, complete in this genome)
1) Malonyl-[acyl-carrier protein] => Malonyl-[acp] methyl ester. S-Adenosyl-L-methionine + Malonyl-[acyl-carrier protein] <=> S-Adenosyl-L-homocysteine + Malonyl-[acp] methyl ester (R09543, EC 2.1.1.197). Catalysed by malonyl-CoA O-methyltransferase: bioC (RHD99_17230).
2) Malonyl-[acp] methyl ester => 3-Ketoglutaryl-[acp] methyl ester. Malonyl-[acp] methyl ester + Malonyl-[acyl-carrier protein] <=> 3-Ketoglutaryl-[acp] methyl ester + CO2 + Acyl-carrier protein (R10115, EC 2.3.1.179). Catalysed by 3-oxoacyl-[acyl-carrier-protein] synthase II: fabF (RHD99_15290).
3) 3-Ketoglutaryl-[acp] methyl ester => 3-Hydroxyglutaryl-[acp] methyl ester. Reaction R10116.
4) 3-Hydroxyglutaryl-[acp] methyl ester => Enoylglutaryl-[acp] methyl ester. 3-Hydroxyglutaryl-[acp] methyl ester <=> Enoylglutaryl-[acp] methyl ester + H2O (R10117, EC 4.2.1.59). Catalysed by 3-hydroxyacyl-[acyl-carrier-protein] dehydratase: fabZ (RHD99_19675).
5) Enoylglutaryl-[acp] methyl ester => Glutaryl-[acp] methyl ester. Enoylglutaryl-[acp] methyl ester + NADPH + H+ <=> Glutaryl-[acp] methyl ester + NADP+ (R10118, EC 1.3.1.10). Catalysed by enoyl-[acyl-carrier protein] reductase I: fabI (RHD99_11135).
6) Glutaryl-[acp] methyl ester => 3-Ketopimeloyl-[acp] methyl ester. Glutaryl-[acp] methyl ester + Malonyl-[acyl-carrier protein] <=> 3-Ketopimeloyl-[acp] methyl ester + CO2 + Acyl-carrier protein (R10119, EC 2.3.1.179). Catalysed by 3-oxoacyl-[acyl-carrier-protein] synthase II: fabF.
7) 3-Ketopimeloyl-[acp] methyl ester => 3-Hydroxypimeloyl-[acp] methyl ester. Reaction R10120.
8) 3-Hydroxypimeloyl-[acp] methyl ester => Enoylpimeloyl-[acp] methyl ester. 3-Hydroxypimeloyl-[acp] methyl ester <=> Enoylpimeloyl-[acp] methyl ester + H2O (R10121, EC 4.2.1.59). Catalysed by 3-hydroxyacyl-[acyl-carrier-protein] dehydratase: fabZ.
9) Enoylpimeloyl-[acp] methyl ester => Pimeloyl-[acyl-carrier protein] methyl ester. Enoylpimeloyl-[acp] methyl ester + NADPH + H+ <=> Pimeloyl-[acyl-carrier protein] methyl ester + NADP+ (R10122, EC 1.3.1.10). Catalysed by enoyl-[acyl-carrier protein] reductase I: fabI.
10) Pimeloyl-[acyl-carrier protein] methyl ester => Pimeloyl-[acyl-carrier protein]. Pimeloyl-[acyl-carrier protein] methyl ester + H2O <=> Pimeloyl-[acyl-carrier protein] + Methanol (R09725, EC 3.1.1.85). Catalysed by pimeloyl-[acyl-carrier protein] methyl ester esterase: bioH (RHD99_01470).

## Siroheme biosynthesis, glutamyl-tRNA => siroheme (module M00846, complete in this genome)
1) L-Glutamyl-tRNA(Glu) => (S)-4-Amino-5-oxopentanoate. Reaction R04109 (hemA), as in step 2 of module M00121.
2) (S)-4-Amino-5-oxopentanoate => 5-Aminolevulinate. Reaction R02272 (hemL), as in step 3 of module M00121.
3) 5-Aminolevulinate => Porphobilinogen. Reaction R00036 (hemB), as in step 4 of module M00121.
4) Porphobilinogen => Hydroxymethylbilane. Reaction R00084 (hemC), as in step 5 of module M00121.
5) Hydroxymethylbilane => Uroporphyrinogen III. Reaction R03165 (hemD), as in step 6 of module M00121.
6) Uroporphyrinogen III => Precorrin 2. 2 S-Adenosyl-L-methionine + Uroporphyrinogen III <=> 2 S-Adenosyl-L-homocysteine + Precorrin 2 (R03194, EC 2.1.1.107). Catalysed by uroporphyrin-III C-methyltransferase / precorrin-2 dehydrogenase / sirohydrochlorin ferrochelatase: cysG (RHD99_01650); uroporphyrin-III C-methyltransferase: cobA (RHD99_04830); uroporphyrin-III C-methyltransferase: hemX (RHD99_22910).
7) Precorrin 2 => Sirohydrochlorin. Precorrin 2 + NAD+ <=> Sirohydrochlorin + NADH + H+ (R03947, EC 1.3.1.76). Catalysed by uroporphyrin-III C-methyltransferase / precorrin-2 dehydrogenase / sirohydrochlorin ferrochelatase: cysG.
8) Sirohydrochlorin => Siroheme. Siroheme + 2 H+ <=> Fe2+ + Sirohydrochlorin (R02864, EC 4.99.1.4). Catalysed by uroporphyrin-III C-methyltransferase / precorrin-2 dehydrogenase / sirohydrochlorin ferrochelatase: cysG.

## Tetrahydrofolate biosynthesis, GTP => THF (module M00126, complete in this genome)
1) GTP => Formamidopyrimidine nucleoside triphosphate. GTP + H2O <=> Formamidopyrimidine nucleoside triphosphate (R00428, EC 3.5.4.16). Catalysed by GTP cyclohydrolase IA: folE (RHD99_07475).
2) Formamidopyrimidine nucleoside triphosphate => 2,5-Diaminopyrimidine nucleoside triphosphate. Formamidopyrimidine nucleoside triphosphate + H2O <=> 2,5-Diaminopyrimidine nucleoside triphosphate + Formate (R05046, EC 3.5.4.16). Catalysed by GTP cyclohydrolase IA: folE.
3) 2,5-Diaminopyrimidine nucleoside triphosphate <=> 2,5-Diamino-6-(5'-triphosphoryl-3',4'-trihydroxy-2'-oxopentyl)-amino-4-oxopyrimidine (R05048, EC 3.5.4.16). Catalysed by GTP cyclohydrolase IA: folE.
4) 2,5-Diamino-6-(5'-triphosphoryl-3',4'-trihydroxy-2'-oxopentyl)-amino-4-oxopyrimidine => 7,8-Dihydroneopterin 3'-triphosphate. 7,8-Dihydroneopterin 3'-triphosphate + H2O <=> 2,5-Diamino-6-(5'-triphosphoryl-3',4'-trihydroxy-2'-oxopentyl)-amino-4-oxopyrimidine (R04639, EC 3.5.4.16). Catalysed by GTP cyclohydrolase IA: folE.
5) 7,8-Dihydroneopterin 3'-triphosphate => Dihydroneopterin phosphate. 7,8-Dihydroneopterin 3'-triphosphate + H2O <=> Dihydroneopterin phosphate + Diphosphate (R04638, EC 3.6.1.67). Catalysed by dihydroneopterin triphosphate diphosphatase: nudB (RHD99_09840).
6) Dihydroneopterin phosphate => 7,8-Dihydroneopterin. Reaction R04621.
7) 7,8-Dihydroneopterin => 6-(Hydroxymethyl)-7,8-dihydropterin. 7,8-Dihydroneopterin <=> Glycolaldehyde + 6-(Hydroxymethyl)-7,8-dihydropterin (R03504, EC 4.1.2.25). Catalysed by 7,8-dihydroneopterin aldolase/epimerase/oxygenase: folB (RHD99_20510).
8) 6-(Hydroxymethyl)-7,8-dihydropterin => 6-Hydroxymethyl-7,8-dihydropterin diphosphate. ATP + 6-(Hydroxymethyl)-7,8-dihydropterin <=> AMP + 6-Hydroxymethyl-7,8-dihydropterin diphosphate (R03503, EC 2.7.6.3). Catalysed by 2-amino-4-hydroxy-6-hydroxymethyldihydropteridine diphosphokinase: folK (RHD99_19855).
9) From the product of step 7: 6-(Hydroxymethyl)-7,8-dihydropterin => Dihydropteroate. 6-(Hydroxymethyl)-7,8-dihydropterin + 4-Aminobenzoate <=> Dihydropteroate + H2O (R03066, EC 2.5.1.15). Catalysed by dihydropteroate synthase: folP (RHD99_02485).
10) From the product of step 8: 6-Hydroxymethyl-7,8-dihydropterin diphosphate => Dihydropteroate. 6-Hydroxymethyl-7,8-dihydropterin diphosphate + 4-Aminobenzoate <=> Diphosphate + Dihydropteroate (R03067, EC 2.5.1.15). Catalysed by dihydropteroate synthase: folP.
11) Dihydropteroate => Dihydrofolate. ATP + Dihydropteroate + L-Glutamate <=> ADP + Orthophosphate + Dihydrofolate (R02237, EC 6.3.2.12, 6.3.2.17). Catalysed by dihydrofolate synthase / folylpolyglutamate synthase: folC (RHD99_06765).
12) Dihydrofolate <=> Tetrahydrofolate. Tetrahydrofolate + NAD+ <=> Dihydrofolate + NADH + H+ (R00936, EC 1.5.1.3). Catalysed by dihydrofolate reductase: folA (RHD99_03370). Alternatively: Tetrahydrofolate + NADP+ <=> Dihydrofolate + NADPH + H+ (R00939, EC 1.5.1.3). Catalysed by dihydrofolate reductase: folA.

## Thiamine biosynthesis, prokaryotes, AIR (+ DXP/tyrosine) => TMP/TPP (module M00127, complete in this genome)
1) Sulfur-carrier protein => Adenylyl-[sulfur-carrier protein]. Reaction R07459.
2) Adenylyl-[sulfur-carrier protein] => Thiocarboxy-[sulfur-carrier protein]. [Enzyme]-S-sulfanylcysteine + Adenylyl-[sulfur-carrier protein] + Reduced acceptor <=> AMP + Thiocarboxy-[sulfur-carrier protein] + [Enzyme]-cysteine + Acceptor (R07461, EC 2.8.1.4). Catalysed by tRNA uracil 4-sulfurtransferase: thiI (RHD99_18985).
3) New starting compound: L-Tyrosine => Iminoglycine. L-Tyrosine + S-Adenosyl-L-methionine + Reduced acceptor <=> Iminoglycine + 4-Cresol + 5'-Deoxyadenosine + L-Methionine + Acceptor (R10246, EC 4.1.99.19). Catalysed by 2-iminoacetate synthase: thiH (RHD99_22520).
4) 1-Deoxy-D-xylulose 5-phosphate + Iminoglycine + Thiocarboxy-[sulfur-carrier protein] => 2-[(2R,5Z)-2-Carboxy-4-methylthiazol-5(2H)-ylidene]ethyl phosphate. 1-Deoxy-D-xylulose 5-phosphate + Iminoglycine + Thiocarboxy-[sulfur-carrier protein] <=> 2-[(2R,5Z)-2-Carboxy-4-methylthiazol-5(2H)-ylidene]ethyl phosphate + Sulfur-carrier protein + 2 H2O (R10247, EC 2.8.1.10). Catalysed by thiazole synthase: thiG (RHD99_22515).
5) 2-[(2R,5Z)-2-Carboxy-4-methylthiazol-5(2H)-ylidene]ethyl phosphate => 2-(2-Carboxy-4-methylthiazol-5-yl)ethyl phosphate. Reaction R09977.
6) New starting compound: Aminoimidazole ribotide => 4-Amino-2-methyl-5-(phosphooxymethyl)pyrimidine. Aminoimidazole ribotide + S-Adenosyl-L-methionine <=> 4-Amino-2-methyl-5-(phosphooxymethyl)pyrimidine + 5'-Deoxyadenosine + L-Methionine + Formate + CO (R03472, EC 4.1.99.17). Catalysed by phosphomethylpyrimidine synthase: thiC (RHD99_22495).
7) 4-Amino-2-methyl-5-(phosphooxymethyl)pyrimidine => 4-Amino-5-hydroxymethyl-2-methylpyrimidine diphosphate. ATP + 4-Amino-2-methyl-5-(phosphooxymethyl)pyrimidine <=> ADP + 4-Amino-5-hydroxymethyl-2-methylpyrimidine diphosphate (R04509, EC 2.7.4.7). Catalysed by hydroxymethylpyrimidine/phosphomethylpyrimidine kinase: thiD (RHD99_07820).
8) 4-Amino-5-hydroxymethyl-2-methylpyrimidine diphosphate + 2-(2-Carboxy-4-methylthiazol-5-yl)ethyl phosphate => Thiamin monophosphate. 4-Amino-5-hydroxymethyl-2-methylpyrimidine diphosphate + 2-(2-Carboxy-4-methylthiazol-5-yl)ethyl phosphate <=> Thiamin monophosphate + Diphosphate + CO2 (R10712, EC 2.5.1.3). Catalysed by thiamine-phosphate pyrophosphorylase: thiE (RHD99_22500).
9) Thiamin monophosphate => Thiamin diphosphate. ATP + Thiamin monophosphate <=> ADP + Thiamin diphosphate (R00617, EC 2.7.4.16). Catalysed by thiamine-monophosphate kinase: thiL (RHD99_19015).

## Pyridoxal phosphate biosynthesis, erythrose-4P => pyridoxal-P (module M00124, complete in this genome)
1) D-Erythrose 4-phosphate <=> 4-Phospho-D-erythronate. D-Erythrose 4-phosphate + NAD+ + H2O <=> 4-Phospho-D-erythronate + NADH + H+ (R01825, EC 1.2.1.72). Catalysed by D-erythrose 4-phosphate dehydrogenase: epd (RHD99_03615).
2) 4-Phospho-D-erythronate <=> 2-Oxo-3-hydroxy-4-phosphobutanoate. 4-Phospho-D-erythronate + NAD+ <=> 2-Oxo-3-hydroxy-4-phosphobutanoate + NADH + H+ (R04210, EC 1.1.1.290). Catalysed by erythronate-4-phosphate dehydrogenase: pdxB (RHD99_06740).
3) 2-Oxo-3-hydroxy-4-phosphobutanoate <=> O-Phospho-4-hydroxy-L-threonine. O-Phospho-4-hydroxy-L-threonine + 2-Oxoglutarate <=> 2-Oxo-3-hydroxy-4-phosphobutanoate + L-Glutamate (R05085, EC 2.6.1.52). Catalysed by phosphoserine aminotransferase: serC (RHD99_16515).
4) O-Phospho-4-hydroxy-L-threonine => 2-Amino-3-oxo-4-phosphonooxybutyrate. O-Phospho-4-hydroxy-L-threonine + NAD+ <=> 2-Amino-3-oxo-4-phosphonooxybutyrate + NADH + H+ (R05681, EC 1.1.1.262). Catalysed by 4-hydroxythreonine-4-phosphate dehydrogenase: pdxA (RHD99_03390).
5) 2-Amino-3-oxo-4-phosphonooxybutyrate => 3-Amino-2-oxopropyl phosphate. 2-Amino-3-oxo-4-phosphonooxybutyrate <=> 3-Amino-2-oxopropyl phosphate + CO2 (R07406, EC 1.1.1.262). Catalysed by 4-hydroxythreonine-4-phosphate dehydrogenase: pdxA.
6) 3-Amino-2-oxopropyl phosphate => Pyridoxine phosphate. 3-Amino-2-oxopropyl phosphate + 1-Deoxy-D-xylulose 5-phosphate <=> Pyridoxine phosphate + Orthophosphate + 2 H2O (R05838, EC 2.6.99.2). Catalysed by pyridoxine 5-phosphate synthase: pdxJ (RHD99_05615).
7) Pyridoxine phosphate => Pyridoxal phosphate. Pyridoxine phosphate + Oxygen <=> Hydrogen peroxide + Pyridoxal phosphate (R00278, EC 1.4.3.5). Catalysed by pyridoxamine 5'-phosphate oxidase: pdxH (RHD99_10615).
